One subsystem of AGORA2 Streptococcus agalactiae FSL S3 105, a genome-scale metabolic model of Streptococcus agalactiae FSL S3 105, version 2.01: 120 reactions and 9 genes.

- 10-methyl-undecanoyl-ACP + H+ + Malonyl-[acyl-carrier protein] -> 12-methyl-3-oxo-tridecanoyl-ACP + acyl carrier protein + CO2 in the cytosol. 10-methyl-undecanoyl-ACPmalonyl-[acyl-carrier-protein] C-acyltransferase (decarboxylating) (EC 2.3.1.41), encoded by SAG0023_RS18660 and (SAG0023_RS17510 or SAG0023_RS18685).
- 12-methyl-3-oxo-tridecanoyl-ACP + H+ + NADPH <-> 12-methyl-3-hydroxy-tridecanoyl-ACP + NADP+ in the cytosol. 12-methyl-3-oxo-tridecanoyl-ACPNADP+ oxidoreductase (EC 1.1.1.100), encoded by SAG0023_RS18680 or SAG0023_RS17545.
- 12-methyl-tridecanoyl-ACP + H+ + Malonyl-[acyl-carrier protein] -> 14-methyl-3-oxo-pentadecanoyl-ACP + acyl carrier protein + CO2 in the cytosol. 12-methyl-tridecanoyl-ACPmalonyl-[acyl-carrier-protein] C-acyltransferase (decarboxylating) (EC 2.3.1.41), encoded by SAG0023_RS18660 and (SAG0023_RS18685 or SAG0023_RS17510).
- 14-methyl-3-oxo-pentadecanoyl-ACP + H+ + NADPH <-> 14-methyl-3-hydroxy-pentadecanoyl-ACP + NADP+ in the cytosol. 14-methyl-3-oxo-pentadecanoyl-ACPNADP+ oxidoreductase (EC 1.1.1.100), encoded by SAG0023_RS17545 or SAG0023_RS18680.
- 2-methylpropionyl-ACP,isobutyryl-ACP + H+ + Malonyl-[acyl-carrier protein] -> 4-methyl-3-oxo-pentanoyl-ACP + acyl carrier protein + CO2 in the cytosol. 2-methylpropionyl-ACPmalonyl-[acyl-carrier-protein] C-acyltransferase (decarboxylating) (EC 2.3.1.41), encoded by SAG0023_RS18660 and (SAG0023_RS18685 or SAG0023_RS17510).
- 4-methyl-3-oxo-pentanoyl-ACP + H+ + NADPH <-> 4-methyl-3-hydroxy-pentanoyl-ACP + NADP+ in the cytosol. 4-methyl-3-oxo-pentanoyl-ACPNADP+ oxidoreductase (EC 1.1.1.100), encoded by SAG0023_RS18680 or SAG0023_RS17545.
- 3-methylbutanoyl-ACP,isovaleryl-ACP + H+ + Malonyl-[acyl-carrier protein] -> 5-methyl-3-oxo-hexanoyl-ACP + acyl carrier protein + CO2 in the cytosol. 3-methylbutanoyl-ACPmalonyl-[acyl-carrier-protein] C-acyltransferase (decarboxylating) (EC 2.3.1.41), encoded by SAG0023_RS18660 and (SAG0023_RS17510 or SAG0023_RS18685).
- 5-methyl-3-oxo-hexanoyl-ACP + H+ + NADPH <-> 5-methyl-3-hydroxy-hexanoyl-ACP + NADP+ in the cytosol. 5-methyl-3-oxo-hexanoyl-ACPNADP+ oxidoreductase (EC 1.1.1.100), encoded by SAG0023_RS18680 or SAG0023_RS17545.
- 5-methyl-3-hydroxy-hexanoyl-ACP -> 5-methyl-trans-hex-2-enoyl-ACP + H2O in the cytosol. 5-methyl-3-hydroxy-hexanoyl-ACP hydro-lyase (EC 4.2.1.59), no gene assigned.
- 5-methyl-trans-hex-2-enoyl-ACP + H+ + NADPH -> 5-methyl-hexanoyl-ACP + NADP+ in the cytosol. 5mthex2eACP[c][e]:nad[c]P+ oxidoreductase (A-specific) (EC 1.3.1.10), no gene assigned.
- 5-methyl-hexanoyl-ACP + H+ + Malonyl-[acyl-carrier protein] -> 7-methyl-3-oxo-octanoyl-ACP + acyl carrier protein + CO2 in the cytosol. 5-methyl-hexanoyl-ACPmalonyl-[acyl-carrier-protein] C-acyltransferase (decarboxylating) (EC 2.3.1.41), encoded by (SAG0023_RS18685 or SAG0023_RS17510) and SAG0023_RS18660.
- 7-methyl-3-oxo-octanoyl-ACP + H+ + NADPH <-> 7-methyl-3-hydroxy-octanoyl-ACP + NADP+ in the cytosol. 7-methyl-3-oxo-octanoyl-ACPNADP+ oxidoreductase (EC 1.1.1.100), encoded by SAG0023_RS17545 or SAG0023_RS18680.
- 7-methyl-3-hydroxy-octanoyl-ACP -> 7-methyl-trans-oct-2-enoyl-ACP + H2O in the cytosol. 7-methyl-3-hydroxy-octanoyl-ACP hydro-lyase (EC 4.2.1.59), no gene assigned.
- 7-methyl-trans-oct-2-enoyl-ACP + H+ + NADH -> 7-methyl-octanoyl-ACP + NAD+ in the cytosol. 7-methyl-trans-oct-2-enoyl-ACPNAD+ oxidoreductase (A-specific) (EC 1.3.1.9), no gene assigned.
- 7-methyl-octanoyl-ACP + H+ + Malonyl-[acyl-carrier protein] -> 9-methyl-3-oxo-decanoyl-ACP + acyl carrier protein + CO2 in the cytosol. 7-methyl-octanoyl-ACPmalonyl-[acyl-carrier-protein] C-acyltransferase (decarboxylating) (EC 2.3.1.41), encoded by SAG0023_RS18660 and (SAG0023_RS18685 or SAG0023_RS17510).
- 9-methyl-3-oxo-decanoyl-ACP + H+ + NADPH <-> 9-methyl-3-hydroxy-decanoyl-ACP + NADP+ in the cytosol. 9-methyl-3-oxo-decanoyl-ACPNADP+ oxidoreductase (EC 1.1.1.100), encoded by SAG0023_RS18680 or SAG0023_RS17545.
- 9-methyl-3-hydroxy-decanoyl-ACP -> 9-methyl-trans-dec-2-enoyl-ACP + H2O in the cytosol. 9-methyl-3-hydroxy-decanoyl-ACP hydro-lyase (EC 4.2.1.59), no gene assigned.
- 9-methyl-trans-dec-2-enoyl-ACP + H+ + NADH -> 9-methyl-decanoyl-ACP + NAD+ in the cytosol. 9-methyl-trans-dec-2-enoyl-ACPNAD+ oxidoreductase (A-specific) (EC 1.3.1.9), no gene assigned.
- 9-methyl-decanoyl-ACP + H+ + Malonyl-[acyl-carrier protein] -> 11-methyl-3-oxo-dodecanoyl-ACP + acyl carrier protein + CO2 in the cytosol. 9-methyl-decanoyl-ACPmalonyl-[acyl-carrier-protein] C-acyltransferase (decarboxylating) (EC 2.3.1.41), encoded by (SAG0023_RS18685 or SAG0023_RS17510) and SAG0023_RS18660.
- 11-methyl-3-oxo-dodecanoyl-ACP + H+ + NADPH <-> 11-methyl-3-hydroxy-dodecanoyl-ACP + NADP+ in the cytosol. 11-methyl-3-oxo-dodecanoyl-ACPNADP+ oxidoreductase (EC 1.1.1.100), encoded by SAG0023_RS18680 or SAG0023_RS17545.
- 11-methyl-3-hydroxy-dodecanoyl-ACP -> 11-methyl-trans-dodec-2-enoyl-ACP + H2O in the cytosol. 11-methyl-3-hydroxy-dodecanoyl-ACP hydro-lyase (EC 4.2.1.59), no gene assigned.
- 11-methyl-trans-dodec-2-enoyl-ACP + H+ + NADH -> 11-methyl-dodecanoyl-ACP + NAD+ in the cytosol. 11-methyl-trans-dodec-2-enoyl-ACPNAD+ oxidoreductase (A-specific) (EC 1.3.1.9), no gene assigned.
- 11-methyl-dodecanoyl-ACP + H+ + Malonyl-[acyl-carrier protein] -> 13-methyl-3-oxo-tetra-decanoyl-ACP + acyl carrier protein + CO2 in the cytosol. 11-methyl-dodecanoyl-ACPmalonyl-[acyl-carrier-protein] C-acyltransferase (decarboxylating) (EC 2.3.1.41), encoded by SAG0023_RS18660 and (SAG0023_RS18685 or SAG0023_RS17510).
- 13-methyl-3-oxo-tetra-decanoyl-ACP + H+ + NADPH <-> 13-methyl-3-hydroxy-tetra-decanoyl-ACP + NADP+ in the cytosol. 13-methyl-3-oxo-tetra-decanoyl-ACPNADP+ oxidoreductase (EC 1.1.1.100), encoded by SAG0023_RS17545 or SAG0023_RS18680.
- 13-methyl-3-hydroxy-tetra-decanoyl-ACP -> 13-methyl-trans-tetra-dec-2-enoyl-ACP + H2O in the cytosol. 13-methyl-3-hydroxy-tetra-decanoyl-ACP hydro-lyase (EC 4.2.1.59), no gene assigned.
- 13-methyl-trans-tetra-dec-2-enoyl-ACP + H+ + NADH -> 13-methyl-tetra-decanoyl-ACP + NAD+ in the cytosol. 13-methyl-trans-tetra-dec-2-enoyl-ACPNAD+ oxidoreductase (A-specific) (EC 1.3.1.9), no gene assigned.
- 13-methyl-tetra-decanoyl-ACP + H+ + Malonyl-[acyl-carrier protein] -> 15-methyl-3-oxo-hexa-decanoyl-ACP + acyl carrier protein + CO2 in the cytosol. 13-methyl-tetra-decanoyl-ACPmalonyl-[acyl-carrier-protein] C-acyltransferase (decarboxylating) (EC 2.3.1.41), encoded by (SAG0023_RS17510 or SAG0023_RS18685) and SAG0023_RS18660.
- 15-methyl-3-oxo-hexa-decanoyl-ACP + H+ + NADPH <-> 15-methyl-3-hydroxy-hexa-decanoyl-ACP + NADP+ in the cytosol. 15-methyl-3-oxo-hexa-decanoyl-ACPNADP+ oxidoreductase (EC 1.1.1.100), encoded by SAG0023_RS17545 or SAG0023_RS18680.
- 15-methyl-3-hydroxy-hexa-decanoyl-ACP -> 15-methyl-trans-hexa-dec-2-enoyl-ACP + H2O in the cytosol. 15-methyl-3-hydroxy-hexa-decanoyl-ACP hydro-lyase (EC 4.2.1.59), no gene assigned.
- 15-methyl-trans-hexa-dec-2-enoyl-ACP + H+ + NADPH -> 15-methyl-hexa-decanoyl-ACP + NADP+ in the cytosol. 15mtpalm2eACP[c][e]:nad[c]P+ oxidoreductase (A-specific) (EC 1.3.1.10), no gene assigned.
- 2-methylbutanoyl-ACP,2-methylbutyryl-ACP + H+ + Malonyl-[acyl-carrier protein] -> 4-methyl-3-oxo-hexanoyl-ACP + acyl carrier protein + CO2 in the cytosol. 4-methyl-3-oxo-hexanoyl-ACPmalonyl-[acyl-carrier-protein] C-acyltransferase (decarboxylating) (EC 2.3.1.41), encoded by SAG0023_RS18660 and (SAG0023_RS18685 or SAG0023_RS17510).
- 4-methyl-3-oxo-hexanoyl-ACP + H+ + NADPH <-> 4-methyl-3-hydroxy-hexanoyl-ACP + NADP+ in the cytosol. 4-methyl-3-oxo-hexanoyl-ACPNADP+ oxidoreductase (EC 1.1.1.100), encoded by SAG0023_RS18680 or SAG0023_RS17545.
- 4-methyl-3-hydroxy-hexanoyl-ACP -> 4-methyl-trans-hex-2-enoyl-ACP + H2O in the cytosol. 4-methyl-3-hydroxy-hexanoyl-ACP hydro-lyase (EC 4.2.1.59), no gene assigned.
- 4-methyl-trans-hex-2-enoyl-ACP + H+ + NADPH -> 4-methyl-hexanoyl-ACP + NADP+ in the cytosol. 4mthex2eACP[c][e]:nad[c]P+ oxidoreductase (A-specific) (EC 1.3.1.10), no gene assigned.
- 4-methyl-hexanoyl-ACP + H+ + Malonyl-[acyl-carrier protein] -> 6-methyl-3-oxo-octanoyl-ACP + acyl carrier protein + CO2 in the cytosol. 4-methyl-hexanoyl-ACPmalonyl-[acyl-carrier-protein] C-acyltransferase (decarboxylating) (EC 2.3.1.41), encoded by SAG0023_RS18660 and (SAG0023_RS18685 or SAG0023_RS17510).
- 6-methyl-3-oxo-octanoyl-ACP + H+ + NADPH <-> 6-methyl-3-hydroxy-octanoyl-ACP + NADP+ in the cytosol. 6-methyl-3-oxo-octanoyl-ACPNADP+ oxidoreductase (EC 1.1.1.100), encoded by SAG0023_RS17545 or SAG0023_RS18680.
- 6-methyl-3-hydroxy-octanoyl-ACP -> 6-methyl-trans-oct-2-enoyl-ACP + H2O in the cytosol. 6-methyl-3-hydroxy-octanoyl-ACP hydro-lyase (EC 4.2.1.59), no gene assigned.
- 6-methyl-trans-oct-2-enoyl-ACP + H+ + NADH -> 6-methyl-octanoyl-ACP + NAD+ in the cytosol. 6-methyl-trans-oct-2-enoyl-ACPNAD+ oxidoreductase (A-specific) (EC 1.3.1.9), no gene assigned.
- 6-methyl-octanoyl-ACP + H+ + Malonyl-[acyl-carrier protein] -> 8-methyl-3-oxo-decanoyl-ACP + acyl carrier protein + CO2 in the cytosol. 6-methyl-octanoyl-ACPmalonyl-[acyl-carrier-protein] C-acyltransferase (decarboxylating) (EC 2.3.1.41), encoded by SAG0023_RS18660 and (SAG0023_RS18685 or SAG0023_RS17510).
- 8-methyl-3-oxo-decanoyl-ACP + H+ + NADPH <-> 8-methyl-3-hydroxy-decanoyl-ACP + NADP+ in the cytosol. 8-methyl-3-oxo-decanoyl-ACPNADP+ oxidoreductase (EC 1.1.1.100), encoded by SAG0023_RS18680 or SAG0023_RS17545.
- 8-methyl-3-hydroxy-decanoyl-ACP -> 8-methyl-trans-dec-2-enoyl-ACP + H2O in the cytosol. 8-methyl-3-hydroxy-decanoyl-ACP hydro-lyase (EC 4.2.1.59), no gene assigned.
- 8-methyl-trans-dec-2-enoyl-ACP + H+ + NADH -> 8-methyl-decanoyl-ACP + NAD+ in the cytosol. 8-methyl-trans-dec-2-enoyl-ACPNAD+ oxidoreductase (A-specific) (EC 1.3.1.9), no gene assigned.
- 8-methyl-decanoyl-ACP + H+ + Malonyl-[acyl-carrier protein] -> 10-methyl-3-oxo-dodecanoyl-ACP + acyl carrier protein + CO2 in the cytosol. 8-methyl-decanoyl-ACPmalonyl-[acyl-carrier-protein] C-acyltransferase (decarboxylating) (EC 2.3.1.41), encoded by (SAG0023_RS18685 or SAG0023_RS17510) and SAG0023_RS18660.
- 10-methyl-3-oxo-dodecanoyl-ACP + H+ + NADPH <-> 10-methyl-3-hydroxy-dodecanoyl-ACP + NADP+ in the cytosol. 10-methyl-3-oxo-dodecanoyl-ACPNADP+ oxidoreductase (EC 1.1.1.100), encoded by SAG0023_RS17545 or SAG0023_RS18680.
- 10-methyl-3-hydroxy-dodecanoyl-ACP -> 10-methyl-trans-dodec-2-enoyl-ACP + H2O in the cytosol. 10-methyl-3-hydroxy-dodecanoyl-ACP hydro-lyase (EC 4.2.1.59), no gene assigned.
- 10-methyl-trans-dodec-2-enoyl-ACP + H+ + NADPH -> 10-methyl-dodecanoyl-ACP + NADP+ in the cytosol. 10mtddec2eACP[c][e]:nad[c]P+ oxidoreductase (A-specific) (EC 1.3.1.10), no gene assigned.
- 10-methyl-dodecanoyl-ACP + H+ + Malonyl-[acyl-carrier protein] -> 12-methyl-3-oxo-tetra-decanoyl-ACP + acyl carrier protein + CO2 in the cytosol. 10-methyl-dodecanoyl-ACPmalonyl-[acyl-carrier-protein] C-acyltransferase (decarboxylating) (EC 2.3.1.41), encoded by (SAG0023_RS18685 or SAG0023_RS17510) and SAG0023_RS18660.
- 12-methyl-3-oxo-tetra-decanoyl-ACP + H+ + NADPH <-> 12-methyl-3-hydroxy-tetra-decanoyl-ACP + NADP+ in the cytosol. 12-methyl-3-oxo-tetra-decanoyl-ACPNADP+ oxidoreductase (EC 1.1.1.100), encoded by SAG0023_RS17545 or SAG0023_RS18680.
- 12-methyl-3-hydroxy-tetra-decanoyl-ACP -> 12-methyl-trans-tetra-dec-2-enoyl-ACP + H2O in the cytosol. 12-methyl-3-hydroxy-tetra-decanoyl-ACP hydro-lyase (EC 4.2.1.59), no gene assigned.
- 12-methyl-trans-tetra-dec-2-enoyl-ACP + H+ + NADH -> 12-methyl-tetra-decanoyl-ACP + NAD+ in the cytosol. 12-methyl-trans-tetra-dec-2-enoyl-ACPNAD+ oxidoreductase (A-specific) (EC 1.3.1.9), no gene assigned.
- 12-methyl-tetra-decanoyl-ACP + H+ + Malonyl-[acyl-carrier protein] -> 14-methyl-3-oxo-hexa-decanoyl-ACP + acyl carrier protein + CO2 in the cytosol. 12-methyl-tetra-decanoyl-ACPmalonyl-[acyl-carrier-protein] C-acyltransferase (decarboxylating) (EC 2.3.1.41), encoded by SAG0023_RS18660 and (SAG0023_RS18685 or SAG0023_RS17510).
- 14-methyl-3-oxo-hexa-decanoyl-ACP + H+ + NADPH <-> 14-methyl-3-hydroxy-hexa-decanoyl-ACP + NADP+ in the cytosol. 14-methyl-3-oxo-hexa-decanoyl-ACPNADP+ oxidoreductase (EC 1.1.1.100), encoded by SAG0023_RS17545 or SAG0023_RS18680.
- 14-methyl-3-hydroxy-hexa-decanoyl-ACP -> 14-methyl-trans-hexa-dec-2-enoyl-ACP + H2O in the cytosol. 14-methyl-3-hydroxy-hexa-decanoyl-ACP hydro-lyase (EC 4.2.1.59), no gene assigned.
- 14-methyl-trans-hexa-dec-2-enoyl-ACP + H+ + NADPH -> 14-methyl-hexa-decanoyl-ACP + NADP+ in the cytosol. 14mtpalm2eACP[c][e]:nad[c]P+ oxidoreductase (A-specific) (EC 1.3.1.10), no gene assigned.
- 4-methyl-pentanoyl-ACP + H+ + Malonyl-[acyl-carrier protein] -> 6-methyl-3-oxo-heptanoyl-ACP + acyl carrier protein + CO2 in the cytosol. 4-methyl-pentanoyl-ACPmalonyl-[acyl-carrier-protein] C-acyltransferase (decarboxylating) (EC 2.3.1.41), encoded by (SAG0023_RS18685 or SAG0023_RS17510) and SAG0023_RS18660.
- 6-methyl-3-oxo-heptanoyl-ACP + H+ + NADPH <-> 6-methyl-3-hydroxy-heptanoyl-ACP + NADP+ in the cytosol. 6-methyl-3-oxo-heptanoyl-ACPNADP+ oxidoreductase (EC 1.1.1.100), encoded by SAG0023_RS17545 or SAG0023_RS18680.
- 6-methyl-heptanoyl-ACP + H+ + Malonyl-[acyl-carrier protein] -> 8-methyl-3-oxo-nonanoyl-ACP + acyl carrier protein + CO2 in the cytosol. 6-methyl-heptanoyl-ACPmalonyl-[acyl-carrier-protein] C-acyltransferase (decarboxylating) (EC 2.3.1.41), encoded by SAG0023_RS18660 and (SAG0023_RS17510 or SAG0023_RS18685).
- 8-methyl-3-oxo-nonanoyl-ACP + H+ + NADPH <-> 8-methyl-3-hydroxy-nonanoyl-ACP + NADP+ in the cytosol. 8-methyl-3-oxo-nonanoyl-ACPNADP+ oxidoreductase (EC 1.1.1.100), encoded by SAG0023_RS17545 or SAG0023_RS18680.
- 8-methyl-nonanoyl-ACP + H+ + Malonyl-[acyl-carrier protein] -> 10-methyl-3-oxo-undecanoyl-ACP + acyl carrier protein + CO2 in the cytosol. 8-methyl-nonanoyl-ACPmalonyl-[acyl-carrier-protein] C-acyltransferase (decarboxylating) (EC 2.3.1.41), encoded by SAG0023_RS18660 and (SAG0023_RS18685 or SAG0023_RS17510).
- 10-methyl-3-oxo-undecanoyl-ACP + H+ + NADPH <-> 10-methyl-3-hydroxy-undecanoyl-ACP + NADP+ in the cytosol. 10-methyl-3-oxo-undecanoyl-ACPNADP+ oxidoreductase (EC 1.1.1.100), encoded by SAG0023_RS18680 or SAG0023_RS17545.
- 2-Methylprop-2-enoyl-CoA + H2O -> (S)-3-Hydroxyisobutyryl-CoA in the cytosol. 3-hydroxyacyl-CoA dehydratase (3-hydroxyisobutyryl-CoA) (EC 4.2.1.17), encoded by WP_000667365.1.
- 2-methylcrotonoyl-CoA(4-) + H2O <-> (2S,3S)-3-hydroxy-2-methylbutanoyl-CoA(4-) in the cytosol. 2-Methylprop-2-enoyl-CoA (2-Methylbut-2-enoyl-CoA) (EC 4.2.1.17), encoded by WP_000667365.1.
- (2S,3S)-3-hydroxy-2-methylbutanoyl-CoA(4-) + NAD+ <-> 2-methylacetoacetyl-CoA(4-) + H+ + NADH in the cytosol. 3-hydroxyacyl-CoA dehydrogenase (2-Methylacetoacetyl-CoA) (EC 1.1.1.35), encoded by (unknown gene and SAG0023_RS19875) or SAG0023_RS19875.
- ATP + CoA + tetradecanoate (n-C14:0) -> AMP + Diphosphate + Tetradecanoyl-CoA (n-C14:0CoA) in the cytosol. Fatty-Acid- Coenzyme A Ligase (Tetradecanoate) (EC 6.2.1.3), encoded by WP_000894041.1 or SAG0023_RS12780.
- ATP + CoA + Hexadecanoate (n-C16:0) -> AMP + Palmitoyl-CoA (n-C16:0CoA) + Diphosphate in the cytosol. C160 Fatty Acid Activation (EC 6.2.1.3), encoded by SAG0023_RS12780 or WP_000894041.1.
- ATP + CoA + Hexadecenoate (n-C16:1) <-> AMP + Hexadecenoyl-CoA (n-C16:1CoA) + Diphosphate in the cytosol. Fatty-Acid- Coenzyme A Ligase (Hexadecenoate), encoded by SAG0023_RS12780 or WP_000894041.1.
- ATP + CoA + octadecanoate (n-C18:0) -> AMP + Diphosphate + Stearoyl-CoA (n-C18:0CoA) in the cytosol. C180 Fatty Acid Activation (EC 6.2.1.3), encoded by SAG0023_RS12780 or WP_000894041.1.
- ATP + CoA + octadecenoate (n-C18:1) -> AMP + Octadecenoyl-CoA (n-C18:1CoA) + Diphosphate in the cytosol. C181 Fatty Acid Activation (EC 6.2.1.3), encoded by WP_000894041.1 or SAG0023_RS12780.
- ATP + CoA + Fatty acid (Anteiso-C15:0) <-> fa4coa,Anteiso-C15:0 CoA Anteisopentadecanoyl-CoA + AMP + Diphosphate in the cytosol. fatty-acid--CoA ligase (ANTEISO15) (EC 6.2.1.3), encoded by WP_000894041.1 or SAG0023_RS12780.
- ATP + CoA + Fatty acid (Anteiso-C17:0) <-> fa12coa,Anteiso-C17:0 CoA Anteisoheptadecanoyl-CoA + AMP + Diphosphate in the cytosol. fatty-acid--CoA ligase (ANTEISO17) (EC 6.2.1.3), encoded by SAG0023_RS12780 or WP_000894041.1.
- ATP + CoA + Fatty acid (Iso-C14:0) <-> AMP + fa1coa,Iso-C14:0 CoA Isotetradecanoyl-CoA + Diphosphate in the cytosol. fatty-acid--CoA ligase (ISO14) (EC 6.2.1.3), encoded by SAG0023_RS12780 or WP_000894041.1.
- ATP + CoA + Fatty acid (Iso-C15:0) <-> AMP + fa3coa,Iso-C15:0 CoA Isopentadecanoyl-CoA + Diphosphate in the cytosol. fatty-acid--CoA ligase (ISO15) (EC 6.2.1.3), encoded by WP_000894041.1 or SAG0023_RS12780.
- ATP + CoA + Fatty acid (iso-C16:0) <-> AMP + fa6coa,Iso-C16:0 CoA Isohexadecanoyl-CoA + Diphosphate in the cytosol. fatty-acid--CoA ligase (ISO16) (EC 6.2.1.3), encoded by WP_000894041.1 or SAG0023_RS12780.
- ATP + CoA + Fatty acid (Iso-C17:0) <-> AMP + fa11coa, Iso-C17:0 CoA Isoheptadecanoyl-CoA + Diphosphate in the cytosol. fatty-acid--CoA ligase (ISO17) (EC 6.2.1.3), encoded by WP_000894041.1 or SAG0023_RS12780.
- Acetoacetyl-CoA + H+ + NADH <-> (S)-3-hydroxybutanoyl-CoA(4-) + NAD+ in the cytosol. 3-hydroxyacyl-CoA dehydrogenase (acetoacetyl-CoA) (EC 1.1.1.35), encoded by (SAG0023_RS19875 and unknown gene) or SAG0023_RS19875.
- (S)-3-hydroxybutanoyl-CoA(4-) <-> crotonoyl-CoA(4-) + H2O in the cytosol. 3-hydroxyacyl-CoA dehydratase (3-hydroxybutanoyl-CoA) (EC 4.2.1.17), encoded by WP_000667365.1.
- 3-Oxohexanoyl-CoA + H+ + NADH <-> (S)-3-Hydroxyhexanoyl-CoA + NAD+ in the cytosol. 3-hydroxyacyl-CoA dehydrogenase (3-oxohexanoyl-CoA) (EC 1.1.1.35), encoded by (unknown gene and SAG0023_RS19875) or SAG0023_RS19875.
- 3-Oxooctanoyl-CoA + H+ + NADH <-> (S)-3-Hydroxyoctanoyl-CoA + NAD+ in the cytosol. 3-hydroxyacyl-CoA dehydrogenase (3-oxooctanoyl-CoA) (EC 1.1.1.35), encoded by (unknown gene and SAG0023_RS19875) or SAG0023_RS19875.
- (S)-3-Hydroxyoctanoyl-CoA <-> H2O + trans-Oct-2-enoyl-CoA in the cytosol. 3-hydroxyacyl-CoA dehydratase (3-hydroxyoctanoyl-CoA) (EC 4.2.1.17), encoded by WP_000667365.1.
- 3-Oxodecanoyl-CoA + H+ + NADH <-> (S)-3-Hydroxydecanoyl-CoA + NAD+ in the cytosol. 3-hydroxyacyl-CoA dehydrogenase (3-oxodecanoyl-CoA) (EC 1.1.1.35), encoded by (SAG0023_RS19875 and unknown gene) or SAG0023_RS19875.
- (S)-3-Hydroxydecanoyl-CoA <-> trans-Dec-2-enoyl-CoA + H2O in the cytosol. 3-hydroxyacyl-CoA dehydratase (3-hydroxydecanoyl-CoA) (EC 4.2.1.17), encoded by WP_000667365.1.
- 3-Oxododecanoyl-CoA + H+ + NADH <-> (S)-3-Hydroxydodecanoyl-CoA + NAD+ in the cytosol. 3-hydroxyacyl-CoA dehydrogenase (3-oxododecanoyl-CoA) (EC 1.1.1.35), encoded by (unknown gene and SAG0023_RS19875) or SAG0023_RS19875.
- (S)-3-Hydroxydodecanoyl-CoA <-> trans-Dodec-2-enoyl-CoA + H2O in the cytosol. 3-hydroxyacyl-CoA dehydratase (3-hydroxydodecanoyl-CoA) (EC 4.2.1.17), encoded by WP_000667365.1.
- 3-Oxotetradecanoyl-CoA + H+ + NADH <-> (S)-3-Hydroxytetradecanoyl-CoA + NAD+ in the cytosol. 3-hydroxyacyl-CoA dehydrogenase (3-oxotetradecanoyl-CoA) (EC 1.1.1.35), encoded by (unknown gene and SAG0023_RS19875) or SAG0023_RS19875.
- (S)-3-Hydroxytetradecanoyl-CoA <-> H2O + trans-Tetradec-2-enoyl-CoA in the cytosol. 3-hydroxyacyl-CoA dehydratase (3-hydroxytetradecanoyl-CoA) (EC 4.2.1.17), encoded by WP_000667365.1.
- 3-oxopalmitoyl-CoA(4-) + H+ + NADH <-> (S)-3-Hydroxyhexadecanoyl-CoA + NAD+ in the cytosol. 3-hydroxyacyl-CoA dehydrogenase (3-oxohexadecanoyl-CoA) (EC 1.1.1.35), encoded by (unknown gene and SAG0023_RS19875) or SAG0023_RS19875.
- (S)-3-Hydroxyhexadecanoyl-CoA <-> H2O + trans-Hexadec-2-enoyl-CoA in the cytosol. 3-hydroxyacyl-CoA dehydratase (3-hydroxyhexadecanoyl-CoA) (EC 4.2.1.17), encoded by WP_000667365.1.
- (3S)-3-Hydroxyadipyl-CoA + NAD+ -> H+ + NADH + 3-Oxoadipyl-CoA in the cytosol. 3-hydroxyadipyl-CoA dehydrogenase (NADH) (EC 1.1.1.35), encoded by (SAG0023_RS19875 and unknown gene) or SAG0023_RS19875.
- Acetyl-ACP + H+ + Malonyl-[acyl-carrier protein] -> acyl carrier protein + Acetoacetyl-ACP + CO2 in the cytosol. beta-ketoacyl-ACP synthase (EC 2.3.1.41), encoded by (SAG0023_RS17510 or SAG0023_RS18685) and SAG0023_RS18660.
- Acetoacetyl-ACP + H+ + NADPH <-> (3R)-3-Hydroxyacyl-[acyl-carrier protein] + NADP+ in the cytosol. 3-oxoacyl-[acyl-carrier-protein] reductase (n-C4:0) (EC 1.1.1.100), encoded by SAG0023_RS18680 or SAG0023_RS17545.
- (3R)-3-Hydroxyacyl-[acyl-carrier protein] -> But-2-enoyl-[acyl-carrier protein] + H2O in the cytosol. 3-hydroxyacyl-[acyl-carrier-protein] dehydratase (n-C4:0) (EC 4.2.1.59), no gene assigned.
- But-2-enoyl-[acyl-carrier protein] + H+ + NADH -> Butyryl-ACP (n-C4:0ACP) + NAD+ in the cytosol. enoyl-[acyl-carrier-protein] reductase (NADH) (n-C4:0) (EC 1.3.1.9), no gene assigned.
- Butyryl-ACP (n-C4:0ACP) + H+ + Malonyl-[acyl-carrier protein] -> 3-Oxohexanoyl-[acyl-carrier protein] + acyl carrier protein + CO2 in the cytosol. 3-oxoacyl-[acyl-carrier-protein] synthase (n-C6:0) (EC 2.3.1.41), encoded by (SAG0023_RS17510 or SAG0023_RS18685) and SAG0023_RS18660.
- 3-Oxohexanoyl-[acyl-carrier protein] + H+ + NADPH <-> (R)-3-Hydroxyhexanoyl-[acyl-carrier protein] + NADP+ in the cytosol. 3-oxoacyl-[acyl-carrier-protein] reductase (n-C6:0) (EC 1.1.1.100), encoded by SAG0023_RS18680 or SAG0023_RS17545.
- (R)-3-Hydroxyhexanoyl-[acyl-carrier protein] -> H2O + trans-Hex-2-enoyl-[acyl-carrier protein] in the cytosol. 3-hydroxyacyl-[acyl-carrier-protein] dehydratase (n-C6:0) (EC 4.2.1.59), no gene assigned.
- H+ + NADH + trans-Hex-2-enoyl-[acyl-carrier protein] -> Hexanoyl-ACP (n-C6:0ACP) + NAD+ in the cytosol. enoyl-[acyl-carrier-protein] reductase (NADH) (n-C6:0) (EC 1.3.1.9), no gene assigned.
- H+ + Hexanoyl-ACP (n-C6:0ACP) + Malonyl-[acyl-carrier protein] -> 3-Oxooctanoyl-[acyl-carrier protein] + acyl carrier protein + CO2 in the cytosol. 3-oxoacyl-[acyl-carrier-protein] synthase (n-C8:0) (EC 2.3.1.41), encoded by (SAG0023_RS18685 or SAG0023_RS17510) and SAG0023_RS18660.
- 3-Oxooctanoyl-[acyl-carrier protein] + H+ + NADPH <-> (R)-3-Hydroxyoctanoyl-[acyl-carrier protein] + NADP+ in the cytosol. 3-oxoacyl-[acyl-carrier-protein] reductase (n-C8:0) (EC 1.1.1.100), encoded by SAG0023_RS17545 or SAG0023_RS18680.
- (R)-3-Hydroxyoctanoyl-[acyl-carrier protein] -> H2O + trans-Oct-2-enoyl-[acyl-carrier protein] in the cytosol. 3-hydroxyacyl-[acyl-carrier-protein] dehydratase (n-C8:0) (EC 4.2.1.59), no gene assigned.
- H+ + NADH + trans-Oct-2-enoyl-[acyl-carrier protein] -> NAD+ + Octanoyl-ACP (n-C8:0ACP) in the cytosol. enoyl-[acyl-carrier-protein] reductase (NADH) (n-C8:0) (EC 1.3.1.9), no gene assigned.
- H+ + Malonyl-[acyl-carrier protein] + Octanoyl-ACP (n-C8:0ACP) -> 3-Oxodecanoyl-[acyl-carrier protein] + acyl carrier protein + CO2 in the cytosol. 3-oxoacyl-[acyl-carrier-protein] synthase (n-C10:0) (EC 2.3.1.41), encoded by (SAG0023_RS18685 or SAG0023_RS17510) and SAG0023_RS18660.
- 3-Oxodecanoyl-[acyl-carrier protein] + H+ + NADPH <-> (R)-3-Hydroxydecanoyl-[acyl-carrier protein] + NADP+ in the cytosol. 3-oxoacyl-[acyl-carrier-protein] reductase (n-C10:0) (EC 1.1.1.100), encoded by SAG0023_RS18680 or SAG0023_RS17545.
- (R)-3-Hydroxydecanoyl-[acyl-carrier protein] -> H2O + trans-Dec-2-enoyl-[acyl-carrier protein] in the cytosol. 3-hydroxyacyl-[acyl-carrier-protein] dehydratase (n-C10:0) (EC 4.2.1.59), no gene assigned.
- H+ + NADH + trans-Dec-2-enoyl-[acyl-carrier protein] -> Decanoyl-ACP (n-C10:0ACP) + NAD+ in the cytosol. enoyl-[acyl-carrier-protein] reductase (NADH) (n-C10:0) (EC 1.3.1.9), no gene assigned.
- Decanoyl-ACP (n-C10:0ACP) + H+ + Malonyl-[acyl-carrier protein] -> 3-Oxododecanoyl-[acyl-carrier protein] + acyl carrier protein + CO2 in the cytosol. 3-oxoacyl-[acyl-carrier-protein] synthase (n-C12:0) (EC 2.3.1.41), encoded by (SAG0023_RS18685 or SAG0023_RS17510) and SAG0023_RS18660.
- 3-Oxododecanoyl-[acyl-carrier protein] + H+ + NADPH <-> (R)-3-Hydroxydodecanoyl-[acyl-carrier protein] + NADP+ in the cytosol. 3-oxoacyl-[acyl-carrier-protein] reductase (n-C12:0) (EC 1.1.1.100), encoded by SAG0023_RS17545 or SAG0023_RS18680.
- (R)-3-Hydroxydodecanoyl-[acyl-carrier protein] -> H2O + trans-Dodec-2-enoyl-[acyl-carrier protein] in the cytosol. 3-hydroxyacyl-[acyl-carrier-protein] dehydratase (n-C12:0) (EC 4.2.1.59), no gene assigned.
- H+ + NADH + trans-Dodec-2-enoyl-[acyl-carrier protein] -> Dodecanoyl-ACP (n-C12:0ACP) + NAD+ in the cytosol. enoyl-[acyl-carrier-protein] reductase (NADH) (n-C12:0) (EC 1.3.1.9), no gene assigned.
- Dodecanoyl-ACP (n-C12:0ACP) + H+ + Malonyl-[acyl-carrier protein] -> 3-Oxotetradecanoyl-[acyl-carrier protein] + acyl carrier protein + CO2 in the cytosol. 3-oxoacyl-[acyl-carrier-protein] synthase (n-C14:0) (EC 2.3.1.41), encoded by SAG0023_RS18660 and (SAG0023_RS17510 or SAG0023_RS18685).
- 3-Oxotetradecanoyl-[acyl-carrier protein] + H+ + NADPH <-> (R)-3-Hydroxytetradecanoyl-[acyl-carrier protein] + NADP+ in the cytosol. 3-oxoacyl-[acyl-carrier-protein] reductase (n-C14:0) (EC 1.1.1.100), encoded by SAG0023_RS18680 or SAG0023_RS17545.
- (R)-3-Hydroxytetradecanoyl-[acyl-carrier protein] -> H2O + trans-Tetradec-2-enoyl-[acyl-carrier protein] in the cytosol. 3-hydroxyacyl-[acyl-carrier-protein] dehydratase (n-C14:0) (EC 4.2.1.59), no gene assigned.
- H+ + NADH + trans-Tetradec-2-enoyl-[acyl-carrier protein] -> Myristoyl-ACP (n-C14:0ACP) + NAD+ in the cytosol. enoyl-[acyl-carrier-protein] reductase (NADH) (n-C14:0) (EC 1.3.1.9), no gene assigned.
- H+ + Malonyl-[acyl-carrier protein] + Myristoyl-ACP (n-C14:0ACP) -> 3-Oxohexadecanoyl-[acyl-carrier protein] + acyl carrier protein + CO2 in the cytosol. 3-oxoacyl-[acyl-carrier-protein] synthase (n-C16:0) (EC 2.3.1.41), encoded by SAG0023_RS18660 and (SAG0023_RS18685 or SAG0023_RS17510).
- 3-Oxohexadecanoyl-[acyl-carrier protein] + H+ + NADPH <-> R-3-hydroxypalmitoyl-[acyl-carrier protein] + NADP+ in the cytosol. 3-oxoacyl-[acyl-carrier-protein] reductase (n-C16:0) (EC 1.1.1.100), encoded by SAG0023_RS17545 or SAG0023_RS18680.
- R-3-hydroxypalmitoyl-[acyl-carrier protein] -> H2O + trans-Hexadec-2-enoyl-[acyl-carrier protein] in the cytosol. 3-hydroxyacyl-[acyl-carrier-protein] dehydratase (n-C16:0) (EC 4.2.1.59), no gene assigned.
- H+ + NADH + trans-Hexadec-2-enoyl-[acyl-carrier protein] -> NAD+ + Palmitoyl-ACP (n-C16:0ACP) in the cytosol. enoyl-[acyl-carrier-protein] reductase (NADH) (n-C16:0) (EC 1.3.1.9), no gene assigned.
- H+ + Malonyl-[acyl-carrier protein] + Palmitoyl-ACP (n-C16:0ACP) -> 3-Oxooctadecanoyl-[acyl-carrier protein] + acyl carrier protein + CO2 in the cytosol. 3-oxoacyl-[acyl-carrier-protein] synthase (n-C18:0) (EC 2.3.1.41), encoded by (SAG0023_RS18685 or SAG0023_RS17510) and SAG0023_RS18660.
- 3-Oxooctadecanoyl-[acyl-carrier protein] + H+ + NADPH <-> (R)-3-Hydroxyoctadecanoyl-[acyl-carrier protein] + NADP+ in the cytosol. 3-oxoacyl-[acyl-carrier-protein] reductase (n-C18:0) (EC 1.1.1.100), encoded by SAG0023_RS17545 or SAG0023_RS18680.
- (R)-3-Hydroxyoctadecanoyl-[acyl-carrier protein] -> H2O + trans-octadec-2-enoyl-[acyl-carrier protein] in the cytosol. 3-hydroxyacyl-[acyl-carrier-protein] dehydratase (n-C18:0) (EC 4.2.1.59), no gene assigned.
- H+ + NADH + trans-octadec-2-enoyl-[acyl-carrier protein] -> NAD+ + Octadecanoyl-ACP (n-C18:0ACP) in the cytosol. enoyl-[acyl-carrier-protein] reductase (NADH) (n-C18:0) (EC 1.3.1.9), no gene assigned.

Genes: SAG0023_RS18680, SAG0023_RS17545, SAG0023_RS18685, SAG0023_RS17510, SAG0023_RS18660, WP_000667365.1, WP_000894041.1, SAG0023_RS12780, SAG0023_RS19875

Subsystem: Fatty acid synthesis